Lahtvee2016 - Automatically generated model for S. cerevisiae - ref2 (BioModels MODEL1511100019): Xchange reactions
Organism: Saccharomyces cerevisiae
260 reactions.

1. Growth
   biomass [cytosol] => biomass [extracellular]

Boundary reactions, boundary, leaves the system: 2-methylbutyl acetate; 2-methylbutyraldehyde; 4,4-dimethylzymosterol; acetaldehyde; acetate; adenosine; adenine; 2-oxoglutarate; 5-aminolevulinate; L-alanine; 8-amino-7-oxononanoate; D-arabinose; L-arginine; L-asparagine; L-aspartate; allantoin; allantoate; biomass; biotin; decanoic acid; lauric acid; myristic acid; tetradecanoyl-9-ene acid; palmitic acid; hexadecanoyl-9-ene acid; stearic acid; octadecanoyl-9-ene acid; C24 acid; C26 acid; carnitinium; choline; citrate; CO2; L-cysteine; cytidine; cytosine; 7,8-diaminononanoate; deoxyadenosine; deoxycytidine; deoxyguanosine; deoxyinosine; dipeptide; dTTP; thymidine; deoxyuridine; episterol; ergosta-5,7,22,24(28)-tetraen-3beta-ol; ergosterol; ethanolamine; ethanol; fecosterol; formate; D-fructose; beta-D-fucose; fumarate; D-glucosamine 6-phosphate; gamma-aminobutyrate; D-galactose; glycolaldehyde; glucosamine; alpha-D-glucose; L-glutamine; L-glucitol; L-glutamate; glycerol; glycine; guanine; glycerophosphatidylcholine; glycerophosphatidyl-D-myo-inositol; guanosine; H(+); L-histidine; hypoxanthine; L-isoleucine; inosine; potassium; (R)-lactate; lanosterol; L-leucine; L-lysine; malate; alpha-D-mannose; melibiose; L-methionine; myo-inositol; maltose; S-methyl-L-methionine; D-mannitol; N-acetyl-D-glucosamine; sodium; NH3; nicotinamide mononucleotide; O2; oxidized glutathione; oligopeptide; L-ornithine; adenosine 3',5'-bisphosphate; peptide; L-phenylalanine; phosphate; (R)-pantothenate; L-proline; putrescine; pyruvate; riboflavin; D-ribose; D-rhamnose; S-adenosyl-L-methionine; L-serine; sulfate; spermidine; spermine; succinate; sucrose; thiamin; L-threonine; thymine; alpha,alpha-trehalose; L-tryptophan; L-tyrosine; uracil; urea; uridine; L-valine; pyridoxine; xanthine; xanthosine; D-xylose; zymosterol; D-serine.

Boundary reactions, extracellular, leaves the system: 2-methylbutyl acetate; 4,4-dimethylzymosterol; acetaldehyde; acetate; adenosine; adenine; 2-oxoglutarate; 5-aminolevulinate; L-alanine; 8-amino-7-oxononanoate; D-arabinose; L-arginine; L-asparagine; L-aspartate; allantoin; allantoate; biomass; biotin; decanoic acid; lauric acid; myristic acid; tetradecanoyl-9-ene acid; palmitic acid; hexadecanoyl-9-ene acid; stearic acid; octadecanoyl-9-ene acid; C24 acid; C26 acid; carnitinium; choline; citrate; CO2; L-cysteine; cytidine; cytosine; 7,8-diaminononanoate; deoxyadenosine; deoxycytidine; deoxyguanosine; deoxyinosine; dipeptide; dTTP; thymidine; deoxyuridine; episterol; ergosta-5,7,22,24(28)-tetraen-3beta-ol; ergosterol; ethanol; fecosterol; formate; D-fructose; beta-D-fucose; fumarate; D-glucosamine 6-phosphate; gamma-aminobutyrate; D-galactose; glycolaldehyde; glucosamine; alpha-D-glucose; L-glutamine; L-glucitol; L-glutamate; glycerol; glycine; guanine; glycerophosphatidylcholine; glycerophosphatidyl-D-myo-inositol; guanosine; H(+); L-histidine; hypoxanthine; L-isoleucine; inosine; potassium; (R)-lactate; lanosterol; L-leucine; L-lysine; malate; alpha-D-mannose; melibiose; L-methionine; myo-inositol; maltose; S-methyl-L-methionine; D-mannitol; N-acetyl-D-glucosamine; sodium; NH3; nicotinamide mononucleotide; O2; oxidized glutathione; oligopeptide; L-ornithine; adenosine 3',5'-bisphosphate; peptide; L-phenylalanine; phosphate; (R)-pantothenate; L-proline; putrescine; pyruvate; riboflavin; D-ribose; D-rhamnose; S-adenosyl-L-methionine; L-serine; sulfate; spermidine; spermine; succinate; sucrose; thiamin; L-threonine; thymine; alpha,alpha-trehalose; L-tryptophan; L-tyrosine; uracil; urea; uridine; L-valine; pyridoxine; xanthine; xanthosine; D-xylose; zymosterol; D-serine; H2O.